One subsystem of SRR9275369.asm1 (Gibbons-Lab/2021_microbiome_course_data), a genome-scale metabolic model of an organism or community that the file does not name: 3 reactions and 2 genes.
The model file names no subsystems; reactions are grouped by the subsystem or pathway that their identifiers have in BiGG, VMH, KEGG or MetaCyc, so a group may be only a fragment of its pathway.

1. Galactose-6-phosphate isomerase
   D-Galactose 6-phosphate <=> D-Tagatose 6-phosphate  (cytosol)

2. Galactose 1 phosphate uridylyltransferase, EC 2.7.7.10, 2.7.7.64
   Alpha-D-Galactose 1-phosphate + H+ + UTP <=> Diphosphate + UDPgalactose  (cytosol)
   Genes: k141_21_31

3. Raffinose galactohydrolase, EC 3.2.1.22
   H2O + Raffinose => D-Galactose + Sucrose  (cytosol)
   Genes: k141_56_9

Genes: k141_21_31, k141_56_9

Subsystem: Galactose metabolism